B_fragilis_NCTC9343 (cumbof/muODE), a genome-scale metabolic model of an organism or community that the file does not name: subsystems with one or two reactions (part 3 of 3)

tetrahydromethanopterin biosynthesis
- Dihydroneopterin => Glycolaldehyde + 6-hydroxymethyl dihydropterin in the cytosol. 2-amino-4-hydroxy-6-(D-erythro-1,2,3-trihydroxypropyl)-7,8-dihydropteridine glycolaldehyde-lyase (EC 4.1.2.25), no gene assigned.
- [1-(2-amino-7-methyl-4-oxo-7,8-dihydro-3H-pteridin-6-yl)]ethyl diphosphate + (1S)-1-(4-aminophenyl)-1,4-anhydro-5-O-phosphonato-D-ribitol => PPi + [1-(2-amino-7-methyl-4-oxo-7,8-dihydro-3H-pteridin-6-yl)]ethyl-4-(beta-D-ribofuranosyl)aminobenzene 5'-phosphate in the cytosol. 7,8-dihydropterin-6-yl-methyl-4-(?-D-ribofuranosyl)aminobenzene 5'-phosphate synthase (EC 2.5.1.105), encoded by NC_003228_3_3706.

chondroitin sulfate degradation I (bacterial)
- H2O + 4-Deoxy-beta-D-gluc-4-enuronosyl-(1,3)-N-acetyl-D-galactosamine 6-sulfate => H+ + Sulfate + 4-Deoxy-beta-D-gluc-4-enuronosyl-(1,3)-N-acetyl-D-galactosamine in the cytosol. 4-Deoxy-beta-D-gluc-4-enuronosyl-(1,3)-N-acetyl-D-galactosamine-6-sulfate 6-sulfohydrolase (EC 3.1.6.10), encoded by NC_003228_3_2938.

5-aminoimidazole ribonucleotide biosynthesis I
- ATP + Glycine + 5-Phosphoribosylamine => H+ + ADP + Phosphate + GAR in the cytosol. 5-Phospho-D-ribosylamine:glycine ligase (ADP-forming) (EC 6.3.4.13), encoded by NC_003228_3_92.

5-aminoimidazole ribonucleotide biosynthesis II
- ATP + Glycine + 5-Phosphoribosylamine => H+ + ADP + Phosphate + GAR in the cytosol. 5-Phospho-D-ribosylamine:glycine ligase (ADP-forming) (EC 6.3.4.13), encoded by NC_003228_3_92.
- ATP + Formate + GAR => H+ + ADP + Phosphate + N-Formyl-GAR in the cytosol. glycinamide ribonucleotide transformylase (EC 6.3.1.21), encoded by NC_003228_3_2135.

adenosylcobalamin biosynthesis from adenosylcobinamide-GDP I
- Nicotinate ribonucleotide + Dimethylbenzimidazole <=> H+ + Niacin + alpha-Ribazole 5'-phosphate in the cytosol. Nicotinate-nucleotide:dimethylbenzimidazole phospho-D-ribosyltransferase (EC 2.4.2.21), encoded by NC_003228_3_2451.
- Nicotinate ribonucleotide + 5-hydroxybenzimidazole => H+ + Niacin + N1-(5-Phospho-alpha-D-ribosyl)-5-hydroxybenzimidazole in the cytosol. Nicotinate-nucleotide 5-hydroxybenzimidazole phosphoribosyltransferase (EC 2.4.2.21), encoded by NC_003228_3_2451.

adeninyl adenosylcobamide biosynthesis from adenosylcobinamide-GDP
- Nicotinate ribonucleotide + Dimethylbenzimidazole <=> H+ + Niacin + alpha-Ribazole 5'-phosphate in the cytosol. Nicotinate-nucleotide:dimethylbenzimidazole phospho-D-ribosyltransferase (EC 2.4.2.21), encoded by NC_003228_3_2451.
- Nicotinate ribonucleotide + 5-hydroxybenzimidazole => H+ + Niacin + N1-(5-Phospho-alpha-D-ribosyl)-5-hydroxybenzimidazole in the cytosol. Nicotinate-nucleotide 5-hydroxybenzimidazole phosphoribosyltransferase (EC 2.4.2.21), encoded by NC_003228_3_2451.

2-methyladeninyl adenosylcobamide biosynthesis from adenosylcobinamide-GDP
- Nicotinate ribonucleotide + Dimethylbenzimidazole <=> H+ + Niacin + alpha-Ribazole 5'-phosphate in the cytosol. Nicotinate-nucleotide:dimethylbenzimidazole phospho-D-ribosyltransferase (EC 2.4.2.21), encoded by NC_003228_3_2451.
- Nicotinate ribonucleotide + 5-hydroxybenzimidazole => H+ + Niacin + N1-(5-Phospho-alpha-D-ribosyl)-5-hydroxybenzimidazole in the cytosol. Nicotinate-nucleotide 5-hydroxybenzimidazole phosphoribosyltransferase (EC 2.4.2.21), encoded by NC_003228_3_2451.

5-methoxy-6-methylbenzimidazolyl adenosylcobamide biosynthesis from adenosylcobinamide-GDP
- Nicotinate ribonucleotide + Dimethylbenzimidazole <=> H+ + Niacin + alpha-Ribazole 5'-phosphate in the cytosol. Nicotinate-nucleotide:dimethylbenzimidazole phospho-D-ribosyltransferase (EC 2.4.2.21), encoded by NC_003228_3_2451.
- Nicotinate ribonucleotide + 5-hydroxybenzimidazole => H+ + Niacin + N1-(5-Phospho-alpha-D-ribosyl)-5-hydroxybenzimidazole in the cytosol. Nicotinate-nucleotide 5-hydroxybenzimidazole phosphoribosyltransferase (EC 2.4.2.21), encoded by NC_003228_3_2451.

5-methoxybenzimidazolyl adenosylcobamide biosynthesis from adenosylcobinamide-GDP
- Nicotinate ribonucleotide + Dimethylbenzimidazole <=> H+ + Niacin + alpha-Ribazole 5'-phosphate in the cytosol. Nicotinate-nucleotide:dimethylbenzimidazole phospho-D-ribosyltransferase (EC 2.4.2.21), encoded by NC_003228_3_2451.
- Nicotinate ribonucleotide + 5-hydroxybenzimidazole => H+ + Niacin + N1-(5-Phospho-alpha-D-ribosyl)-5-hydroxybenzimidazole in the cytosol. Nicotinate-nucleotide 5-hydroxybenzimidazole phosphoribosyltransferase (EC 2.4.2.21), encoded by NC_003228_3_2451.

5-methylbenzimidazolyl adenosylcobamide biosynthesis from adenosylcobinamide-GDP
- Nicotinate ribonucleotide + Dimethylbenzimidazole <=> H+ + Niacin + alpha-Ribazole 5'-phosphate in the cytosol. Nicotinate-nucleotide:dimethylbenzimidazole phospho-D-ribosyltransferase (EC 2.4.2.21), encoded by NC_003228_3_2451.
- Nicotinate ribonucleotide + 5-hydroxybenzimidazole => H+ + Niacin + N1-(5-Phospho-alpha-D-ribosyl)-5-hydroxybenzimidazole in the cytosol. Nicotinate-nucleotide 5-hydroxybenzimidazole phosphoribosyltransferase (EC 2.4.2.21), encoded by NC_003228_3_2451.

5-hydroxybenzimidazolyl adenosylcobamide biosynthesis from adenosylcobinamide-GDP
- Nicotinate ribonucleotide + Dimethylbenzimidazole <=> H+ + Niacin + alpha-Ribazole 5'-phosphate in the cytosol. Nicotinate-nucleotide:dimethylbenzimidazole phospho-D-ribosyltransferase (EC 2.4.2.21), encoded by NC_003228_3_2451.
- Nicotinate ribonucleotide + 5-hydroxybenzimidazole => H+ + Niacin + N1-(5-Phospho-alpha-D-ribosyl)-5-hydroxybenzimidazole in the cytosol. Nicotinate-nucleotide 5-hydroxybenzimidazole phosphoribosyltransferase (EC 2.4.2.21), encoded by NC_003228_3_2451.

benzimidazolyl adenosylcobamide biosynthesis from adenosylcobinamide-GDP
- Nicotinate ribonucleotide + Dimethylbenzimidazole <=> H+ + Niacin + alpha-Ribazole 5'-phosphate in the cytosol. Nicotinate-nucleotide:dimethylbenzimidazole phospho-D-ribosyltransferase (EC 2.4.2.21), encoded by NC_003228_3_2451.
- Nicotinate ribonucleotide + 5-hydroxybenzimidazole => H+ + Niacin + N1-(5-Phospho-alpha-D-ribosyl)-5-hydroxybenzimidazole in the cytosol. Nicotinate-nucleotide 5-hydroxybenzimidazole phosphoribosyltransferase (EC 2.4.2.21), encoded by NC_003228_3_2451.

2-aminoethylphosphonate degradation II
- Pyruvate + Ciliatine <=> L-Alanine + Phosphonoacetaldehyde in the cytosol. (2-Aminoethyl)phosphonate:pyruvate aminotransferase (EC 2.6.1.37), encoded by NC_003228_3_1807 or NC_003228_3_3424.

L-arginine degradation II (AST pathway)
- 2-Oxoglutarate + N2-Succinyl-L-ornithine <=> L-Glutamate + N-Succinyl-L-glutamate 5-semialdehyde in the cytosol. N2-succinyl-L-ornithine:2-oxoglutarate 5-aminotransferase (EC 2.6.1.81), encoded by NC_003228_3_3790 or NC_003228_3_456.

CDP-tyvelose biosynthesis
- CDPparatose <=> CDPtyvelose in the cytosol. CDP-3,6-dideoxy-D-glucose 2-epimerase (EC 5.1.3.10), encoded by NC_003228_3_2533.

UDP-N,N'-diacetylbacillosamine biosynthesis
- 2-Oxoglutarate + UDP-2-acetamido-4-amino-2,4,6-trideoxyglucose <=> L-Glutamate + UDP-2-acetamido-4-dehydro-2,6-dideoxyglucose in the cytosol. UDP-2-acetamido-4-amino-2,4,6-trideoxyglucose:2-oxoglutarate aminotransferase (EC 2.6.1.34), encoded by NC_003228_3_718.

CMP-diacetamido-8-epilegionaminic acid biosynthesis
- 2-Oxoglutarate + UDP-2-acetamido-4-amino-2,4,6-trideoxyglucose <=> L-Glutamate + UDP-2-acetamido-4-dehydro-2,6-dideoxyglucose in the cytosol. UDP-2-acetamido-4-amino-2,4,6-trideoxyglucose:2-oxoglutarate aminotransferase (EC 2.6.1.34), encoded by NC_003228_3_718.

biosynthesis of Lewis epitopes (H. pylori)
- GDP-L-fucose + 1,3-beta-D-Galactosyl-N-acetyl-D-glucosaminyl-R <=> GDP + 1,3-beta-D-Galactosyl-(alpha-1,4-L-fucosyl)-N-acetyl-D-glucosaminyl- R in the cytosol. GDP-L-fucose:beta-D-galactosyl-N-acetyl-D-glucosaminyl-R 4-fucosyltransferase (EC 2.4.1.65), encoded by NC_003228_3_3397.

Kdo transfer to lipid IVA I
- Lipid IV(A) + CMP-KDO => H+ + CMP + KDO-lipid IV(A) in the cytosol. CMP-3-deoxy-D-manno-oct-2-ulosonate:lipid IVA 3-deoxy-D-manno-oct-2-ulosonate transferase (EC 2.4.99.12), no gene assigned.
- CMP-KDO + KDO-lipid IV(A) => H+ + CMP + kdo2-lipid iva in the cytosol. CMP-3-deoxy-D-manno-oct-2-ulosonate:(KDO)-lipid IVA 3-deoxy-D-manno-oct-2-ulosonate transferase (EC 2.4.99.13), no gene assigned.

Kdo transfer to lipid IVA II
- Lipid IV(A) + CMP-KDO => H+ + CMP + KDO-lipid IV(A) in the cytosol. CMP-3-deoxy-D-manno-oct-2-ulosonate:lipid IVA 3-deoxy-D-manno-oct-2-ulosonate transferase (EC 2.4.99.12), no gene assigned.

Kdo transfer to lipid IVA (P. putida)
- Lipid IV(A) + CMP-KDO => H+ + CMP + KDO-lipid IV(A) in the cytosol. CMP-3-deoxy-D-manno-oct-2-ulosonate:lipid IVA 3-deoxy-D-manno-oct-2-ulosonate transferase (EC 2.4.99.12), no gene assigned.
- CMP-KDO + KDO-lipid IV(A) => H+ + CMP + kdo2-lipid iva in the cytosol. CMP-3-deoxy-D-manno-oct-2-ulosonate:(KDO)-lipid IVA 3-deoxy-D-manno-oct-2-ulosonate transferase (EC 2.4.99.13), no gene assigned.

Kdo transfer to lipid IVA (P. gingivalis)
- Lipid IV(A) + CMP-KDO => H+ + CMP + KDO-lipid IV(A) in the cytosol. CMP-3-deoxy-D-manno-oct-2-ulosonate:lipid IVA 3-deoxy-D-manno-oct-2-ulosonate transferase (EC 2.4.99.12), no gene assigned.
- CMP-KDO + KDO-lipid IV(A) => H+ + CMP + kdo2-lipid iva in the cytosol. CMP-3-deoxy-D-manno-oct-2-ulosonate:(KDO)-lipid IVA 3-deoxy-D-manno-oct-2-ulosonate transferase (EC 2.4.99.13), no gene assigned.

Kdo transfer to lipid IVA (generic)
- Lipid IV(A) + CMP-KDO => H+ + CMP + KDO-lipid IV(A) in the cytosol. CMP-3-deoxy-D-manno-oct-2-ulosonate:lipid IVA 3-deoxy-D-manno-oct-2-ulosonate transferase (EC 2.4.99.12), no gene assigned.
- CMP-KDO + KDO-lipid IV(A) => H+ + CMP + kdo2-lipid iva in the cytosol. CMP-3-deoxy-D-manno-oct-2-ulosonate:(KDO)-lipid IVA 3-deoxy-D-manno-oct-2-ulosonate transferase (EC 2.4.99.13), no gene assigned.

Kdo transfer to lipid IVA (Vibrio cholerae serogroup O1 El Tor)
- Lipid IV(A) + CMP-KDO => H+ + CMP + KDO-lipid IV(A) in the cytosol. CMP-3-deoxy-D-manno-oct-2-ulosonate:lipid IVA 3-deoxy-D-manno-oct-2-ulosonate transferase (EC 2.4.99.12), no gene assigned.

Kdo transfer to lipid IVA (Brucella)
- Lipid IV(A) + CMP-KDO => H+ + CMP + KDO-lipid IV(A) in the cytosol. CMP-3-deoxy-D-manno-oct-2-ulosonate:lipid IVA 3-deoxy-D-manno-oct-2-ulosonate transferase (EC 2.4.99.12), no gene assigned.
- CMP-KDO + KDO-lipid IV(A) => H+ + CMP + kdo2-lipid iva in the cytosol. CMP-3-deoxy-D-manno-oct-2-ulosonate:(KDO)-lipid IVA 3-deoxy-D-manno-oct-2-ulosonate transferase (EC 2.4.99.13), no gene assigned.

Kdo transfer to lipid IVA (H. pylori)
- Lipid IV(A) + CMP-KDO => H+ + CMP + KDO-lipid IV(A) in the cytosol. CMP-3-deoxy-D-manno-oct-2-ulosonate:lipid IVA 3-deoxy-D-manno-oct-2-ulosonate transferase (EC 2.4.99.12), no gene assigned.
- CMP-KDO + KDO-lipid IV(A) => H+ + CMP + kdo2-lipid iva in the cytosol. CMP-3-deoxy-D-manno-oct-2-ulosonate:(KDO)-lipid IVA 3-deoxy-D-manno-oct-2-ulosonate transferase (EC 2.4.99.13), no gene assigned.

lactose degradation II
- H2O + 3-Ketolactose => beta-D-Glucose + 3-Keto-beta-D-galactose in the cytosol. 3-Ketolactose galactohydrolase (EC 3.2.1.23), encoded by NC_003228_3_147 or NC_003228_3_1572 or NC_003228_3_1724 or NC_003228_3_3015 or NC_003228_3_3138 or NC_003228_3_3607 or NC_003228_3_3727 or NC_003228_3_3988 or NC_003228_3_545 or NC_003228_3_632 or NC_003228_3_811.

gamma-hexachlorocyclohexane degradation
- NAD + 2,5-Dichloro-2,5-cyclohexadiene-1,4-diol => H+ + NADH + 2,5-Dichlorohydroquinone in the cytosol. 2,5-dichloro-2,5-cyclohexadiene-1,4-diol:NAD+ oxidoreductase (EC 1.3.1.-), encoded by NC_003228_3_2052.

1,2-dichloroethane degradation
- H2O + NAD + 2-Chloroethanal <=> 2 H+ + NADH + Chloroacetic acid in the cytosol. Chloroacetaldehyde:NAD+ oxidoreductase (EC 1.2.1.3), no gene assigned.

ethylbenzene degradation (anaerobic)
- ATP + CoA + Benzoyl acetate => AMP + PPi + Benzoyl acetyl-CoA in the cytosol. Benzoyl acetate: CoA ligase (EC 6.2.1.-), encoded by NC_003228_3_2574.

4-aminobenzoate biosynthesis II
- ADC => Pyruvate + H+ + ABEE in the cytosol. 4-amino-4-deoxychorismate pyruvate-lyase (EC 4.1.3.38), encoded by NC_003228_3_2258.

PYR-TO-BUT-NADPH
- 2 H+ + NADPH + Acetoacetyl-CoA => NADP + 3-Hydroxybutanoyl-CoA in the cytosol. (S)-3-Hydroxybutanoyl-CoA:NADP+ oxidoreductase (EC 1.1.1.36), encoded by NC_003228_3_3478 or NC_003228_3_3861.

benzoyl-CoA degradation III (anaerobic)
- NAD + 2-Hydroxycyclohexane-1-carboxyl-CoA <=> H+ + NADH + 2-Oxocyclohexane-1-carbonyl-CoA in the cytosol. rxn03864 (EC 1.1.1.-), encoded by NC_003228_3_2052 or NC_003228_3_3861.
- H2O + 2-Oxocyclohexane-1-carbonyl-CoA => 2 H+ + Pimeloyl-CoA in the cytosol. rxn03871 (EC 3.1.2.-), encoded by NC_003228_3_1232.

mycothiol oxidation
- NAD + 2 Mycothiol <=> H+ + NADH + Mycothione in the cytosol. mycothiol:NAD+ oxidoreductase (EC 1.8.1.15), encoded by NC_003228_3_1338.
- NADP + 2 Mycothiol <=> H+ + NADPH + Mycothione in the cytosol. mycothiol:NADP+ oxidoreductase (EC 1.8.1.15), encoded by NC_003228_3_1338.

adenosylcobinamideGDP salvage from cobinamide II
- ATP + Adenosylcobyric acid + (R)-1-Aminopropan-2-yl phosphate => H+ + ADP + Phosphate + Adenosyl cobinamide phosphate in the cytosol. adenosylcobyric acid:(R)-1-aminopropan-2-yl phosphate ligase (EC 6.3.1.10), encoded by NC_003228_3_2454.
- ATP + Adenosylcobyric acid + 1-Aminopropan-2-ol => H+ + ADP + Phosphate + Adenosyl cobinamide in the cytosol. adenosylcobyric acid:(R)-1-aminopropan-2-ol ligase (ADP-forming) (EC 6.3.1.10), encoded by NC_003228_3_2454.

heme b biosynthesis II (oxygen-independent)
- 2 S-Adenosyl-L-methionine + CoproporphyrinogenIII => 2 CO2 + 2 L-Methionine + ProtoporphyrinogenIX + 2 5'-Deoxyadenosine in the cytosol. coproporphyrinogen-III:S-adenosyl-L-methionine oxidoreductase(decarboxylating) (EC 1.3.98.3), encoded by NC_003228_3_1894.

3,8-divinyl-chlorophyllide a biosynthesis II (anaerobic)
- 2 S-Adenosyl-L-methionine + CoproporphyrinogenIII => 2 CO2 + 2 L-Methionine + ProtoporphyrinogenIX + 2 5'-Deoxyadenosine in the cytosol. coproporphyrinogen-III:S-adenosyl-L-methionine oxidoreductase(decarboxylating) (EC 1.3.98.3), encoded by NC_003228_3_1894.

thiosulfate oxidation II (via tetrathionate)
- 2 H2S2O3 + Decylubiquinone <=> Tetrathionate + Decylubiquinol in the cytosol. thiosulfate:6-decylubiquinone oxidoreductase (EC 1.8.5.2), encoded by NC_003228_3_2628.

candicidin biosynthesis
- Acetyl-CoA + carboxybiotin => Malonyl-CoA + BIOT in the cytosol. Acetyl-CoA carbon-dioxide ligase (EC 2.1.3.15), no gene assigned.
- Acetyl-CoA + Carboxybiotin-carboxyl-carrier protein => Malonyl-CoA + Holo-[carboxylase] in the cytosol. Acetyl-CoA:carbon-dioxide ligase (ADP-forming) (EC 2.1.3.15), no gene assigned.

bryostatin biosynthesis
- Malonyl-CoA + ACP => CoA + Malonyl-acyl-carrierprotein- in the cytosol. Malonyl-CoA:[acyl-carrier-protein] S-malonyltransferase (EC 2.3.1.85, 2.3.1.86), encoded by NC_003228_3_2274 or NC_003228_3_305 or NC_003228_3_4193 or NC_003228_3_453.

pederin biosynthesis
- Malonyl-CoA + ACP => CoA + Malonyl-acyl-carrierprotein- in the cytosol. Malonyl-CoA:[acyl-carrier-protein] S-malonyltransferase (EC 2.3.1.85, 2.3.1.86), encoded by NC_003228_3_2274 or NC_003228_3_305 or NC_003228_3_4193 or NC_003228_3_453.

PWY-8438
- Malonyl-CoA + ACP => CoA + Malonyl-acyl-carrierprotein- in the cytosol. Malonyl-CoA:[acyl-carrier-protein] S-malonyltransferase (EC 2.3.1.85, 2.3.1.86), encoded by NC_003228_3_2274 or NC_003228_3_305 or NC_003228_3_4193 or NC_003228_3_453.

arsenate detoxification III
- Arsenite [cytosol] <=> Arsenite [extracellular space]. arsenite transporter via uniport, encoded by NC_003228_3_1297.

MQL6-NADH-OXIDO
- H+ + NADH + Menaquinone 7 => NAD + mql7 in the cytosol. quinone reductase (EC 7.1.1.2), encoded by NC_003228_3_1141.
- H+ + NADH + 2-Demethylmenaquinone 8 => NAD + 2-Demethylmenaquinol 8 in the cytosol. quinone reductase (EC 7.1.1.2), encoded by NC_003228_3_1141.

pyruvate fermentation to acetone
- CO2 + H+ + Acetyl-CoA + 2 Reducedferredoxin <=> Pyruvate + CoA + 2 Oxidizedferredoxin in the cytosol. pyruvate ferredoxin oxidoreductase (EC 1.2.7.1), no gene assigned.

pyruvate fermentation to hexanol (engineered)
- CO2 + H+ + Acetyl-CoA + 2 Reducedferredoxin <=> Pyruvate + CoA + 2 Oxidizedferredoxin in the cytosol. pyruvate ferredoxin oxidoreductase (EC 1.2.7.1), no gene assigned.

isopropanol biosynthesis (engineered)
- CO2 + H+ + Acetyl-CoA + 2 Reducedferredoxin <=> Pyruvate + CoA + 2 Oxidizedferredoxin in the cytosol. pyruvate ferredoxin oxidoreductase (EC 1.2.7.1), no gene assigned.

PWY-8189
- CO2 + H+ + Acetyl-CoA + 2 Reducedferredoxin <=> Pyruvate + CoA + 2 Oxidizedferredoxin in the cytosol. pyruvate ferredoxin oxidoreductase (EC 1.2.7.1), no gene assigned.

PWY-8275
- CO2 + H+ + Acetyl-CoA + 2 Reducedferredoxin <=> Pyruvate + CoA + 2 Oxidizedferredoxin in the cytosol. pyruvate ferredoxin oxidoreductase (EC 1.2.7.1), no gene assigned.

PYR-ACCOA-FROX
- CO2 + H+ + Acetyl-CoA + 2 Reducedferredoxin <=> Pyruvate + CoA + 2 Oxidizedferredoxin in the cytosol. pyruvate ferredoxin oxidoreductase (EC 1.2.7.1), no gene assigned.

very long chain fatty acid biosynthesis I
- NADP + (R)-3-Hydroxyacyl-CoA <=> H+ + NADPH + 3-Oxoacyl-CoA in the cytosol. (3R)-3-Hydroxyacyl-CoA:NADP+ oxidoreductase (EC 1.1.1.36), no gene assigned.

NADH to cytochrome bo oxidase electron transfer II
- H+ + NADH + Q => NAD + QH2 in the cytosol. NADH:ubiquinone oxidoreductase (EC 7.1.1.2), encoded by (NC_003228_3_1974 and NC_003228_3_1975 and NC_003228_3_1978 and NC_003228_3_1979 and NC_003228_3_748 and NC_003228_3_749 and NC_003228_3_753 and NC_003228_3_754) or NC_003228_3_1141.

NADH to cytochrome bd oxidase electron transfer II
- H+ + NADH + Q => NAD + QH2 in the cytosol. NADH:ubiquinone oxidoreductase (EC 7.1.1.2), encoded by (NC_003228_3_1974 and NC_003228_3_1975 and NC_003228_3_1978 and NC_003228_3_1979 and NC_003228_3_748 and NC_003228_3_749 and NC_003228_3_753 and NC_003228_3_754) or NC_003228_3_1141.

nitrate reduction VIIIb (dissimilatory)
- H+ + NADH + Q => NAD + QH2 in the cytosol. NADH:ubiquinone oxidoreductase (EC 7.1.1.2), encoded by (NC_003228_3_1974 and NC_003228_3_1975 and NC_003228_3_1978 and NC_003228_3_1979 and NC_003228_3_748 and NC_003228_3_749 and NC_003228_3_753 and NC_003228_3_754) or NC_003228_3_1141.

L-selenocysteine biosynthesis I (bacteria)
- ATP + L-Serine + tRNA(Ser) <=> 2 H+ + AMP + PPi + L-Seryl-tRNA(Ser) in the cytosol. L-Serine:tRNA(Ser) ligase (AMP-forming) (EC 6.1.1.11), encoded by NC_003228_3_885.

queuosine biosynthesis
- Base Q + tRNA guanine <=> H+ + Guanine + tRNA queuine in the cytosol. tRNA-guanine:queuine tRNA-ribosyltransferase (EC 2.4.2.29), encoded by NC_003228_3_2318.

queuosine biosynthesis II (queuine salvage)
- Base Q + tRNA guanine <=> H+ + Guanine + tRNA queuine in the cytosol. tRNA-guanine:queuine tRNA-ribosyltransferase (EC 2.4.2.29), encoded by NC_003228_3_2318.

queuosine biosynthesis III (queuosine salvage)
- Base Q + tRNA guanine <=> H+ + Guanine + tRNA queuine in the cytosol. tRNA-guanine:queuine tRNA-ribosyltransferase (EC 2.4.2.29), encoded by NC_003228_3_2318.

tetrapyrrole biosynthesis I (from glutamate)
- ATP + L-Glutamate + tRNA-Glu => H+ + AMP + PPi + L-Glutamyl-tRNA-Glu in the cytosol. L-Glutamate:tRNA(Glu) ligase (AMP-forming) (EC 6.1.1.17), encoded by NC_003228_3_3955.

cardiolipin biosynthesis I
- 2 Phosphatidylglycerol <=> Glycerol + Cardiolipin in the cytosol. cardiolipin synthase (EC 2.7.8.41), encoded by NC_003228_3_642.

polymyxin resistance
- L-Glutamate + UDP-L-Ara4O <=> 2-Oxoglutarate + UDP-L-Ara4N in the cytosol. rxn07474 (EC 2.6.1.92, 2.6.1.87), encoded by NC_003228_3_1294 or NC_003228_3_699.
- FAD + L-Proline => FADH2 + 1-Pyrroline-5-carboxylate in the cytosol. Proline dehydrogenase (EC 2.6.1.92, 2.6.1.87), encoded by NC_003228_3_1294 or NC_003228_3_699.

lipoate biosynthesis and incorporation III (Bacillus)
- Octanoyl-ACP + Apoprotein => H+ + ACP + Protein N6-(octanoyl)lysine in the cytosol. octanoyl-[acp]:protein N6-octanoyltransferase (EC 2.3.1.181), encoded by NC_003228_3_1997.

lipoate biosynthesis and incorporation I
- Octanoyl-ACP + Apoprotein => H+ + ACP + Protein N6-(octanoyl)lysine in the cytosol. octanoyl-[acp]:protein N6-octanoyltransferase (EC 2.3.1.181), encoded by NC_003228_3_1997.

nitrogen fixation I (ferredoxin)
- L-alanine-D-glutamate <=> L-alanine-L-glutamate in the cytosol. L-alanyl-gamma-glutamate epimerase (EC 5.1.1.20), encoded by NC_003228_3_2697.

nitrogen fixation II (flavodoxin)
- L-alanine-D-glutamate <=> L-alanine-L-glutamate in the cytosol. L-alanyl-gamma-glutamate epimerase (EC 5.1.1.20), encoded by NC_003228_3_2697.

creatinine degradation III
- H+ + Acetyl-CoA + Malonyl-acyl-carrierprotein- => CO2 + CoA + Acetoacetyl-ACP in the cytosol. beta-ketoacyl-ACP synthase (2) (EC 2.3.1.180), encoded by NC_003228_3_2978 or NC_003228_3_3833.

malonate degradation I (biotin-independent)
- H+ + Malonyl-acyl-carrierprotein- => CO2 + Acetyl-ACP in the cytosol. malonyl-[acyl-carrier-protein] carboxy-lyase (EC 2.3.1.-, 2.3.1.41, 4.1.1.-), no gene assigned.

pyruvate to cytochrome bo oxidase electron transfer
- Pyruvate + H2O + Ubiquinone-8 => CO2 + Acetate + Ubiquinol-8 in the cytosol. pyruvic (cytochrome b1) dehydrogenase (EC 1.2.5.1), encoded by NC_003228_3_3151.

pyruvate to cytochrome bd oxidase electron transfer
- Pyruvate + H2O + Ubiquinone-8 => CO2 + Acetate + Ubiquinol-8 in the cytosol. pyruvic (cytochrome b1) dehydrogenase (EC 1.2.5.1), encoded by NC_003228_3_3151.

acetoin degradation
- NAD + CoA + ACTN => H+ + NADH + Acetyl-CoA + Acetaldehyde in the cytosol. acetyl-CoA:acetoin O-acetyltransferase (EC 2.3.1.190), encoded by NC_003228_3_1536.

glycine betaine biosynthesis II (Gram-positive bacteria)
- NAD + Choline => H+ + NADH + Betaine aldehyde in the cytosol. choline dehydrogenase (EC 1.1.1.1), encoded by NC_003228_3_203.

L-arginine degradation VII (arginase 3 pathway)
- NAD + 6-Phospho-D-gluconate => CO2 + NADH + D-Ribulose5-phosphate in the cytosol. rxn11040 (EC 1.1.1.44), encoded by NC_003228_3_1827.

L-ornithine degradation I (L-proline biosynthesis)
- NAD + 6-Phospho-D-gluconate => CO2 + NADH + D-Ribulose5-phosphate in the cytosol. rxn11040 (EC 1.1.1.44), encoded by NC_003228_3_1827.

L-proline biosynthesis II (from arginine)
- NAD + 6-Phospho-D-gluconate => CO2 + NADH + D-Ribulose5-phosphate in the cytosol. rxn11040 (EC 1.1.1.44), encoded by NC_003228_3_1827.

L-malate degradation I
- H+ + L-Malate => CO2 + L-Lactate in the cytosol. malolactic enzyme (EC 4.1.1.101), encoded by NC_003228_3_3344.

taurine biosynthesis II
- ATP + L-Cysteine + 4-phosphopantothenate => 2 H+ + AMP + PPi + (R)-4'-Phosphopantothenoyl-L-cysteine in the cytosol. (R)-4'-Phosphopantothenate:L-cysteine ligase (EC 6.3.2.5), encoded by NC_003228_3_2788.

L-ascorbate biosynthesis VI (engineered pathway)
- NADP + L-Sorbosonate <=> H+ + NADPH + 2,5-diketo-D-gluconate in the cytosol. 2-dehydro-L-idonate:NADP+ 5-oxidoreductase (EC 1.1.1.346), encoded by NC_003228_3_2035.

dimethylsulfoniopropanoate biosynthesis III (algae and phytoplankton)
- L-Methionine + 2-Oxo acid <=> H+ + 4-methylthio 2-oxobutyrate + L-Amino acid in the cytosol. L-methionine:2-oxo-acid aminotransferase (EC 2.6.1.88), encoded by NC_003228_3_3653.

PWY-8120
- H+ + NADPH + 3-Oxopropanoate => NADP + Hydracrylic acid in the cytosol. 3-hydroxypropionate:NADP+ oxidoreductase (EC 1.1.1.298), encoded by NC_003228_3_1569.

uracil degradation III
- H+ + NADPH + 3-Oxopropanoate => NADP + Hydracrylic acid in the cytosol. 3-hydroxypropionate:NADP+ oxidoreductase (EC 1.1.1.298), encoded by NC_003228_3_1569.

NADH repair (prokaryotes)
- ADP + (6S)-6-beta-Hydroxy-1,4,5,6-tetrahydronicotinamide-adenine dinucleotide 2'-phosphate => 3 H+ + Phosphate + AMP + NADPH in the cytosol. ADP-dependent NAD(P)H-hydrate dehydratase (EC 4.2.1.136), encoded by NC_003228_3_957.
- ADP + (6S)-6-beta-Hydroxy-1,4,5,6-tetrahydronicotinamide-adenine dinucleotide => 2 H+ + Phosphate + NADH + AMP in the cytosol. ADP-dependent NAD(P)H-hydrate dehydratase (EC 4.2.1.136), encoded by NC_003228_3_957.

NADPH repair (prokaryotes)
- ADP + (6S)-6-beta-Hydroxy-1,4,5,6-tetrahydronicotinamide-adenine dinucleotide 2'-phosphate => 3 H+ + Phosphate + AMP + NADPH in the cytosol. ADP-dependent NAD(P)H-hydrate dehydratase (EC 4.2.1.136), encoded by NC_003228_3_957.
- ADP + (6S)-6-beta-Hydroxy-1,4,5,6-tetrahydronicotinamide-adenine dinucleotide => 2 H+ + Phosphate + NADH + AMP in the cytosol. ADP-dependent NAD(P)H-hydrate dehydratase (EC 4.2.1.136), encoded by NC_003228_3_957.

acetate formation from acetyl-CoA (succinate)
- Acetyl-CoA + Succinate <=> Acetate + Succinyl-CoA in the cytosol. RXN-8807 (EC 2.8.3.18), encoded by NC_003228_3_27.

succinate fermentation to butanoate
- Acetyl-CoA + Succinate <=> Acetate + Succinyl-CoA in the cytosol. RXN-8807 (EC 2.8.3.18), encoded by NC_003228_3_27.
- 2 NADH + 2 Oxidizedferredoxin + Crotonyl-CoA => 2 NAD + Butyryl-CoA + 2 Reducedferredoxin in the cytosol. Butyryl-CoA dehydrogenase (Etf complex) (EC 1.3.1.109), encoded by NC_003228_3_3136.

molybdopterin biosynthesis
- L-Cysteine + a [ThiI sulfur-carrier protein]-L-cysteine => L-Alanine + a ThiI persulfide in the cytosol. RXN-9787 (EC 2.8.1.7), encoded by NC_003228_3_215.
- 2 Reducedferredoxin + a ThiI persulfide + Adenylated-ThiS-Proteins => AMP + 2 Oxidizedferredoxin + a [ThiI sulfur-carrier protein]-L-cysteine + C-terminal Gly-NH-CH(2)-C(O)SH residue in the cytosol. RXN-9788 (EC 2.8.1.7), encoded by NC_003228_3_215.

[2Fe-2S] iron-sulfur cluster biosynthesis
- L-Cysteine + a [ThiI sulfur-carrier protein]-L-cysteine => L-Alanine + a ThiI persulfide in the cytosol. RXN-9787 (EC 2.8.1.7), encoded by NC_003228_3_215.
- 2 Reducedferredoxin + a ThiI persulfide + Adenylated-ThiS-Proteins => AMP + 2 Oxidizedferredoxin + a [ThiI sulfur-carrier protein]-L-cysteine + C-terminal Gly-NH-CH(2)-C(O)SH residue in the cytosol. RXN-9788 (EC 2.8.1.7), encoded by NC_003228_3_215.

tRNA-uridine 2-thiolation and selenation (bacteria)
- L-Cysteine + a [ThiI sulfur-carrier protein]-L-cysteine => L-Alanine + a ThiI persulfide in the cytosol. RXN-9787 (EC 2.8.1.7), encoded by NC_003228_3_215.
- 2 Reducedferredoxin + a ThiI persulfide + Adenylated-ThiS-Proteins => AMP + 2 Oxidizedferredoxin + a [ThiI sulfur-carrier protein]-L-cysteine + C-terminal Gly-NH-CH(2)-C(O)SH residue in the cytosol. RXN-9788 (EC 2.8.1.7), encoded by NC_003228_3_215.

bis(guanylyl molybdopterin) cofactor sulfurylation
- L-Cysteine + a [ThiI sulfur-carrier protein]-L-cysteine => L-Alanine + a ThiI persulfide in the cytosol. RXN-9787 (EC 2.8.1.7), encoded by NC_003228_3_215.
- 2 Reducedferredoxin + a ThiI persulfide + Adenylated-ThiS-Proteins => AMP + 2 Oxidizedferredoxin + a [ThiI sulfur-carrier protein]-L-cysteine + C-terminal Gly-NH-CH(2)-C(O)SH residue in the cytosol. RXN-9788 (EC 2.8.1.7), encoded by NC_003228_3_215.

cytidylyl molybdenum cofactor sulfurylation
- L-Cysteine + a [ThiI sulfur-carrier protein]-L-cysteine => L-Alanine + a ThiI persulfide in the cytosol. RXN-9787 (EC 2.8.1.7), encoded by NC_003228_3_215.
- 2 Reducedferredoxin + a ThiI persulfide + Adenylated-ThiS-Proteins => AMP + 2 Oxidizedferredoxin + a [ThiI sulfur-carrier protein]-L-cysteine + C-terminal Gly-NH-CH(2)-C(O)SH residue in the cytosol. RXN-9788 (EC 2.8.1.7), encoded by NC_003228_3_215.

L-alanine biosynthesis III
- L-Cysteine + a [ThiI sulfur-carrier protein]-L-cysteine => L-Alanine + a ThiI persulfide in the cytosol. RXN-9787 (EC 2.8.1.7), encoded by NC_003228_3_215.
- 2 Reducedferredoxin + a ThiI persulfide + Adenylated-ThiS-Proteins => AMP + 2 Oxidizedferredoxin + a [ThiI sulfur-carrier protein]-L-cysteine + C-terminal Gly-NH-CH(2)-C(O)SH residue in the cytosol. RXN-9788 (EC 2.8.1.7), encoded by NC_003228_3_215.

INULIN-DEGRADATION
- H2O [cytosol] + ATP [cytosol] + (2,1-beta-D-fructan) [extracellular space] => H+ [cytosol] + ADP [cytosol] + Phosphate [cytosol] + (2,1-beta-D-fructan) [cytosol]. TRANS-RXNAVI-26732.ce.brachyexp.NYSTOSE_NYSTOSE, encoded by NC_003228_3_1330 or NC_003228_3_1421 or NC_003228_3_1521 or NC_003228_3_1624 or NC_003228_3_1627 or NC_003228_3_1706 or NC_003228_3_1711 or NC_003228_3_1712 or NC_003228_3_2103 or NC_003228_3_2182 or NC_003228_3_278 or NC_003228_3_2838 or NC_003228_3_3028 or NC_003228_3_3076 or NC_003228_3_3132 or NC_003228_3_319 or NC_003228_3_3195 or NC_003228_3_3244 or NC_003228_3_326 or NC_003228_3_333 or NC_003228_3_3512 or NC_003228_3_3517 or NC_003228_3_3520 or NC_003228_3_3649 or NC_003228_3_3661 or NC_003228_3_3983 or NC_003228_3_3989 or NC_003228_3_4100 or NC_003228_3_4110 or NC_003228_3_4176 or NC_003228_3_4179 or NC_003228_3_4187 or NC_003228_3_4249 or NC_003228_3_475 or NC_003228_3_490 or NC_003228_3_509 or NC_003228_3_543 or NC_003228_3_564 or NC_003228_3_566 or NC_003228_3_568 or NC_003228_3_628 or NC_003228_3_648 or NC_003228_3_724 or NC_003228_3_769 or NC_003228_3_823 or NC_003228_3_825 or NC_003228_3_827 or NC_003228_3_830 or NC_003228_3_849 or NC_003228_3_851 or NC_003228_3_932.
- 11 H2O + (2,1-beta-D-fructan) => D-Glucose + 11 D-Fructose in the cytosol. inulinase, intracellular (EC 3.2.1.7), encoded by NC_003228_3_3107 or NC_003228_3_4253.

choline degradation III
- Choline => Acetaldehyde + (CH3)3N in the cytosol. choline trimethylamine-lyase (acetaldehyde-forming) (EC 4.3.99.4), encoded by NC_003228_3_4113.

5,6-dimethylbenzimidazole biosynthesis II (anaerobic)
- NADH + S-Adenosyl-L-methionine + AIR => H+ + Phosphate + NAD + NH3 + L-Methionine + Formate + 5'-Deoxyadenosine + 5-hydroxybenzimidazole in the cytosol. 5-hydroxybenzimidazole synthase (EC 4.1.99.23), encoded by NC_003228_3_2492.

PWY-8095
- NADH + S-Adenosyl-L-methionine + AIR => H+ + Phosphate + NAD + NH3 + L-Methionine + Formate + 5'-Deoxyadenosine + 5-hydroxybenzimidazole in the cytosol. 5-hydroxybenzimidazole synthase (EC 4.1.99.23), encoded by NC_003228_3_2492.

PWY-8096
- NADH + S-Adenosyl-L-methionine + AIR => H+ + Phosphate + NAD + NH3 + L-Methionine + Formate + 5'-Deoxyadenosine + 5-hydroxybenzimidazole in the cytosol. 5-hydroxybenzimidazole synthase (EC 4.1.99.23), encoded by NC_003228_3_2492.

PWY-8097
- NADH + S-Adenosyl-L-methionine + AIR => H+ + Phosphate + NAD + NH3 + L-Methionine + Formate + 5'-Deoxyadenosine + 5-hydroxybenzimidazole in the cytosol. 5-hydroxybenzimidazole synthase (EC 4.1.99.23), encoded by NC_003228_3_2492.

PWY-8431
- H2O + 2-iminiopropanoate => Pyruvate + NH3 in the cytosol. 2-iminopropanoate deaminase (EC 3.5.99.10), no gene assigned.

D-serine degradation
- H2O + 2-iminiopropanoate => Pyruvate + NH3 in the cytosol. 2-iminopropanoate deaminase (EC 3.5.99.10), no gene assigned.

L-serine degradation
- H2O + 2-iminiopropanoate => Pyruvate + NH3 in the cytosol. 2-iminopropanoate deaminase (EC 3.5.99.10), no gene assigned.

L-tryptophan degradation II (via pyruvate)
- H2O + 2-iminiopropanoate => Pyruvate + NH3 in the cytosol. 2-iminopropanoate deaminase (EC 3.5.99.10), no gene assigned.

NADP-RED-FD-NADH
- H+ + NADH + 2 NADP + 2 Reducedferredoxin => NAD + 2 NADPH + 2 Oxidizedferredoxin in the cytosol. Coupled NADP reduction via ferredoxin and NADH (Nfn) (EC 1.6.1.4), encoded by NC_003228_3_883.

NA-TRANSLOCATING-RNF
- H+ [cytosol] + NAD [cytosol] + 2 Na+ [cytosol] + 2 Reducedferredoxin [cytosol] => NADH [cytosol] + 2 Na+ [extracellular space] + 2 Oxidizedferredoxin [cytosol]. Na(+)-translocating ferredoxin:NAD(+) oxidoreductase complex, encoded by NC_003228_3_2547 and NC_003228_3_2549 and NC_003228_3_2550 and NC_003228_3_2551 and NC_003228_3_2552.

(1,4)-beta-D-xylan degradation
- 9 H2O + Xylan-b-1-4-e0 => 10 Xylose in the extracellular space. Extracellular xylooligosaccharide degradation (EC 3.2.1.37), encoded by NC_003228_3_268 or NC_003228_3_547 or NC_003228_3_819.